A KEGG organism pathway
Organism: Bacteroides thetaiotaomicron 7330 (Prokaryotes > Bacteria > Bacteroidota > Bacteroides)
Derived from the reference map by orthology, which does not show that the pathway is active here.

## Reaction sequence 1
1. L-Serine <=> O-Acetyl-L-serine. L-Serine + Acetyl-CoA <=> O-Acetyl-L-serine + CoA (R00586, EC 2.3.1.30). Catalysed by serine O-acetyltransferase: cysE_1 (Btheta7330_02117), cysE_2 (Btheta7330_02994), cysE_3 (Btheta7330_05047).
2. O-Acetyl-L-serine + Hydrogen sulfide => L-Cysteine. O-Acetyl-L-serine + Hydrogen sulfide <=> L-Cysteine + Acetate (R00897, EC 2.5.1.47). Catalysed by cysteine synthase: cysK1_1 (Btheta7330_00039), cysK1_2 (Btheta7330_01159).

## Reaction sequence 2 (genes listed for only part of it)
1. L-Aspartate => 4-Phospho-L-aspartate. ATP + L-Aspartate <=> ADP + 4-Phospho-L-aspartate (R00480, EC 2.7.2.4). Catalysed by aspartate kinase: lysC_1 (Btheta7330_01111), lysC_2 (Btheta7330_01846); bifunctional aspartokinase / homoserine dehydrogenase 1: thrA (Btheta7330_00688).
2. 4-Phospho-L-aspartate => L-Aspartate 4-semialdehyde. L-Aspartate 4-semialdehyde + Orthophosphate + NADP+ <=> 4-Phospho-L-aspartate + NADPH + H+ (R02291, EC 1.2.1.11). Catalysed by aspartate-semialdehyde dehydrogenase: asd (Btheta7330_04651).
3. L-Aspartate 4-semialdehyde <=> L-Homoserine. L-Homoserine + NAD+ <=> L-Aspartate 4-semialdehyde + NADH + H+ (R01773, EC 1.1.1.3). Catalysed by bifunctional aspartokinase / homoserine dehydrogenase 1: thrA. Alternatively: L-Homoserine + NADP+ <=> L-Aspartate 4-semialdehyde + NADPH + H+ (R01775, EC 1.1.1.3). Catalysed by bifunctional aspartokinase / homoserine dehydrogenase 1: thrA.
4. L-Homoserine <=> O-Succinyl-L-homoserine. Succinyl-CoA + L-Homoserine <=> CoA + O-Succinyl-L-homoserine (R01777, EC 2.3.1.46). Catalysed by homoserine O-succinyltransferase/O-acetyltransferase: metA (Btheta7330_00675).
5. O-Succinyl-L-homoserine => L-Cystathionine. Reaction R03260. No gene is listed for this step.
6. From the product of step 3: L-Homoserine => O-Phospho-L-homoserine. Reaction R01771. No gene is listed for this step.
7. O-Phospho-L-homoserine => L-Cystathionine. Reaction R13363. No gene is listed for this step.
8. L-Cystathionine => L-Homocysteine. L-Cystathionine + H2O <=> L-Homocysteine + Ammonia + Pyruvate (R01286, EC 4.4.1.13). Catalysed by cysteine-S-conjugate beta-lyase: patB_1 (Btheta7330_01820), patB_2 (Btheta7330_04090).
9. L-Homocysteine => L-Methionine. 5-Methyltetrahydrofolate + L-Homocysteine <=> Tetrahydrofolate + L-Methionine (R00946, EC 2.1.1.13). Catalysed by 5-methyltetrahydrofolate--homocysteine methyltransferase: metH_3 (Btheta7330_03184).

## Reaction sequence 3 (genes listed for only part of it)
1. L-Methionine => S-Adenosyl-L-methionine. Orthophosphate + Diphosphate + S-Adenosyl-L-methionine <=> ATP + L-Methionine + H2O (R00177, EC 2.5.1.6). Catalysed by S-adenosylmethionine synthetase: metK (Btheta7330_05086).
2. S-Adenosyl-L-methionine => S-Adenosyl-L-homocysteine. S-Adenosyl-L-methionine + DNA cytosine <=> S-Adenosyl-L-homocysteine + 5-Methylcytosine in DNA (R04858, EC 2.1.1.37). Catalysed by DNA (cytosine-5)-methyltransferase 1: haeIIIM (Btheta7330_02211).
3. S-Adenosyl-L-homocysteine => L-Homocysteine. S-Adenosyl-L-homocysteine + H2O <=> Adenosine + L-Homocysteine (R00192, EC 3.13.2.1). Catalysed by adenosylhomocysteinase: ahcY (Btheta7330_00277).
4. L-Serine + L-Homocysteine => L-Cystathionine. Reaction R01290. No gene is listed for this step.

## Further reactions
5'-Methylthioadenosine => 5-Methylthio-D-ribose. 5'-Methylthioadenosine + H2O <=> Adenine + 5-Methylthio-D-ribose (R01401, EC 3.2.2.9). Catalysed by adenosylhomocysteine nucleosidase: mtnN (Btheta7330_03635).
5'-Methylthioadenosine => S-Methyl-5-thio-D-ribose 1-phosphate. 5'-Methylthioadenosine + Orthophosphate <=> Adenine + S-Methyl-5-thio-D-ribose 1-phosphate (R01402, EC 2.4.2.28). Catalysed by purine-nucleoside/S-methyl-5'-thioadenosine phosphorylase / adenosine deaminase: Btheta7330_03710.
S-Adenosyl-L-homocysteine => S-Ribosyl-L-homocysteine. S-Adenosyl-L-homocysteine + H2O <=> S-Ribosyl-L-homocysteine + Adenine (R00194, EC 3.2.2.9). Catalysed by adenosylhomocysteine nucleosidase: mtnN.
Methanethiol => L-Methionine. O-Acetyl-L-homoserine + Methanethiol <=> L-Methionine + Acetate (R00651, EC 2.5.1.49). Catalysed by O-acetylhomoserine (thiol)-lyase: mdeA_1 (Btheta7330_00703), mdeA_2 (Btheta7330_01091).
L-Homoserine => O-Acetyl-L-homoserine. Acetyl-CoA + L-Homoserine <=> CoA + O-Acetyl-L-homoserine (R01776, EC 2.3.1.31). Catalysed by homoserine O-succinyltransferase/O-acetyltransferase: metA.
O-Acetyl-L-homoserine => L-Homocysteine. O-Acetyl-L-homoserine + Hydrogen sulfide <=> L-Homocysteine + Acetate (R01287, EC 2.5.1.49). Catalysed by O-acetylhomoserine (thiol)-lyase: mdeA_1, mdeA_2.
O-Acetyl-L-homoserine => L-Homocysteine. O-Acetyl-L-homoserine + Thiosulfate + Thioredoxin + H+ <=> L-Homocysteine + Sulfite + Thioredoxin disulfide + Acetate (R02026). Catalysed by O-acetylhomoserine (thiol)-lyase: mdeA_1, mdeA_2.
2-Oxobutanoate <=> (S)-2-Aminobutanoate. (S)-2-Aminobutanoate + 2-Oxoglutarate <=> 2-Oxobutanoate + L-Glutamate (R10991, EC 2.6.1.42). Catalysed by branched-chain amino acid aminotransferase: ilvE (Btheta7330_00484).
L-Cysteine <=> Pyruvate. L-Cysteine + H2O <=> Hydrogen sulfide + Pyruvate + Ammonia (R00782, EC 4.4.1.13). Catalysed by cysteine-S-conjugate beta-lyase: patB_1, patB_2.
3-Sulfino-L-alanine <=> L-Alanine + Sulfur dioxide (R00863, EC 4.1.1.12). Catalysed by aspartate 4-decarboxylase: asD (Btheta7330_02355).
3-Sulfino-L-alanine => 3-Sulfinylpyruvate. 3-Sulfino-L-alanine + 2-Oxoglutarate <=> 3-Sulfinylpyruvate + L-Glutamate (R02619, EC 2.6.1.1). Catalysed by aspartate aminotransferase: Btheta7330_00673, aspC (Btheta7330_01738).
L-Cysteine <=> Mercaptopyruvate. L-Cysteine + 2-Oxoglutarate <=> Mercaptopyruvate + Glutamate (R00896, EC 2.6.1.1). Catalysed by aspartate aminotransferase: Btheta7330_00673, aspC.
L-Cysteate <=> 3-Sulfopyruvate. L-Cysteate + 2-Oxoglutarate <=> 3-Sulfopyruvate + L-Glutamate (R02433, EC 2.6.1.1). Catalysed by aspartate aminotransferase: Btheta7330_00673, aspC.
L-Cystine => Thiocysteine. L-Cystine + H2O <=> Pyruvate + Ammonia + Thiocysteine (R02408, EC 4.4.1.13). Catalysed by cysteine-S-conjugate beta-lyase: patB_1, patB_2.
L-Serine => Dehydroalanine. L-Serine <=> Dehydroalanine + H2O (R00590, EC 4.3.1.17). Catalysed by L-serine dehydratase: tdcG (Btheta7330_03318).
O-Phospho-L-serine <=> 3-Phosphonooxypyruvate. O-Phospho-L-serine + 2-Oxoglutarate <=> 3-Phosphonooxypyruvate + L-Glutamate (R04173, EC 2.6.1.52). Catalysed by phosphoserine aminotransferase: serC (Btheta7330_02723).
3-Phosphonooxypyruvate <=> 3-Phospho-D-glycerate. 3-Phospho-D-glycerate + NAD+ <=> 3-Phosphonooxypyruvate + NADH + H+ (R01513, EC 1.1.1.95). Catalysed by D-3-phosphoglycerate dehydrogenase / 2-oxoglutarate reductase: serA (Btheta7330_02722).
O-Phospho-L-serine => L-Cysteine. O-Phospho-L-serine + Hydrogen sulfide <=> L-Cysteine + Orthophosphate (R07274, EC 2.5.1.47). Catalysed by cysteine synthase: cysK1_1, cysK1_2.
L-Methionine S-oxide => L-Methionine. L-Methionine + Thioredoxin disulfide + H2O <=> L-Methionine S-oxide + Thioredoxin (R02025, EC 1.8.4.14). Catalysed by L-methionine (R)-S-oxide reductase: msrC (Btheta7330_01201).
(2R)-3-Sulfolactate <=> 3-Sulfopyruvate. (2R)-3-Sulfolactate + NAD+ <=> 3-Sulfopyruvate + NADH + H+ (R07136, EC 1.1.1.37). Catalysed by malate dehydrogenase: mdh_1 (Btheta7330_00504), mdh_2 (Btheta7330_04371).

The pathway described above: Cysteine and methionine metabolism - Bacteroides thetaiotaomicron 7330
KEGG pathway btho00270
Class: Metabolism > Amino acid metabolism

Cysteine and methionine are sulfur-containing amino acids. Cysteine is synthesized from serine through different pathways in different organism groups. In bacteria and plants, cysteine is converted from serine (via acetylserine) by transfer of hydrogen sulfide. In animals, methionine-derived homocysteine is used as sulfur source and its condensation product with serine (cystathionine) is converted to cysteine. Cysteine is metabolized to pyruvate in multiple routes. Methionine is an essential amino acid, which animals cannot synthesize. In bacteria and plants, methionine is synthesized from aspartate. S-Adenosylmethionine (SAM), synthesized from methionine and ATP, is a methyl group donor in many important transfer reactions including DNA methylation for regulation of gene expression. SAM may also be used to regenerate methionine in the methionine salvage pathway.

## Modules complete in this genome
Cysteine biosynthesis, serine => cysteine (M00021)
